Pathway: Glycerolipid metabolism - Cronobacter sakazakii ATCC BAA-894
KEGG pathway esa00561
Organism: Cronobacter sakazakii ATCC BAA-894 (Prokaryotes > Bacteria > Enterobacteria > Cronobacter)
The steps and any description are KEGG's general ones. This genome's genes are matched to them by orthology.
Class: Metabolism > Lipid metabolism

Reactions
- sn-Glycerol 3-phosphate => 1-Acyl-sn-glycerol 3-phosphate. sn-Glycerol 3-phosphate + Acyl-CoA <=> 1-Acyl-sn-glycerol 3-phosphate + CoA (R00851, EC 2.3.1.15). Catalysed by glycerol-3-phosphate O-acyltransferase: ESA_00087.
- 1-Acyl-sn-glycerol 3-phosphate => Phosphatidate. Phosphatidate + CoA <=> 1-Acyl-sn-glycerol 3-phosphate + Acyl-CoA (R02241, EC 2.3.1.51). Catalysed by 1-acyl-sn-glycerol-3-phosphate acyltransferase: ESA_00383.
- Glycerol => sn-Glycerol 3-phosphate. ATP + Glycerol <=> ADP + sn-Glycerol 3-phosphate (R00847, EC 2.7.1.30). Catalysed by glycerol kinase: ESA_03835.
- Acyl phosphate + sn-Glycerol 3-phosphate => 1-Acyl-sn-glycerol 3-phosphate. Acyl phosphate + sn-Glycerol 3-phosphate <=> 1-Acyl-sn-glycerol 3-phosphate + Orthophosphate (R12241, EC 2.3.1.275). Catalysed by acyl phosphate:glycerol-3-phosphate acyltransferase: ESA_00359.
- 1,2-Diacyl-sn-glycerol => Phosphatidate. ATP + 1,2-Diacyl-sn-glycerol <=> ADP + Phosphatidate (R02240, EC 2.7.1.107). Catalysed by diacylglycerol kinase (ATP): ESA_00088.
- Digalactosyl-diacylglycerol => 1,2-Diacyl-3-beta-D-galactosyl-sn-glycerol. Digalactosyl-diacylglycerol + H2O <=> 1,2-Diacyl-3-beta-D-galactosyl-sn-glycerol + D-Galactose (R04470, EC 3.2.1.22). Catalysed by alpha-galactosidase: ESA_03854.
- Glycerone => Glycerone phosphate. ATP + Glycerone <=> ADP + Glycerone phosphate (R01011, EC 2.7.1.29). Catalysed by triose/dihydroxyacetone kinase / FAD-AMP lyase (cyclizing): ESA_03459.
- D-Glycerate => 2-Phospho-D-glycerate. D-Glycerate + ATP <=> 2-Phospho-D-glycerate + ADP (R08572, EC 2.7.1.165). Catalysed by glycerate 2-kinase: ESA_02789.
- Glycerol <=> D-Glyceraldehyde. Glycerol + NADP+ <=> D-Glyceraldehyde + NADPH + H+ (R01041, EC 1.1.1.2). Catalysed by alcohol dehydrogenase (NADP+): ESA_01867, ESA_04139.
- Acyl-[acyl-carrier protein] => Acyl phosphate. Acyl-[acyl-carrier protein] + Orthophosphate <=> Acyl phosphate + Acyl-carrier protein (R12240, EC 2.3.1.274). Catalysed by phosphate acyltransferase: ESA_02255.
